One subsystem of AGORA2 Bacillus cereus BAG4X12 1, a genome-scale metabolic model of Bacillus cereus BAG4X12 1, version 2.01: 23 reactions and 42 genes.

1. aspartate kinase, irreversible
   L-aspartate + ATP → 4-Phospho-L-aspartate + ADP  (cytosol)
   Genes: 1053186.3.1535.peg or 1053186.3.3492.peg

2. aspartate-semialdehyde dehydrogenase, EC 1.2.1.11
   L-Aspartate 4-semialdehyde + Nicotinamide adenine dinucleotide phosphate + hydrogenphosphate ⇌ 4-Phospho-L-aspartate + proton + Nicotinamide adenine dinucleotide phosphate - reduced  (cytosol)
   Genes: 1053186.3.2065_2.peg or 1053186.3.3493_2.peg

3. choline dehydrogenase, EC 1.1.1.-, 1.1.1.1
   Choline + Nicotinamide adenine dinucleotide → betaine aldehyde + proton + Nicotinamide adenine dinucleotide - reduced  (cytosol)
   Genes: WP_000645261.1 or WP_001158670.1 or WP_000580475.1 or IE9_RS12090 or IE9_RS20525 or IE9_RS09960 or WP_000644550.1 or IE9_RS27775 or WP_000438842.1

4. L-Serine hydro-lyase (adding homocysteine)
   Hydrogen sulfide + L-serine → L-cysteine + Water  (cytosol)
   Genes: IE9_RS20535

5. pro-D[c]:oxygen oxidoreductase (deaminating), EC 1.4.3.3
   O2 + D-proline → 1-pyrroline-2-carboxylate + Hydrogen peroxide + proton  (cytosol)
   Genes: IE9_RS13010

6. Glycine Hydroxymethyltransferase, Reversible, EC 2.1.2.1
   L-serine + 5,6,7,8-Tetrahydrofolate ⇌ Glycine + Water + 5,10-Methylenetetrahydrofolate  (cytosol)
   Genes: 1053186.3.4979.peg

7. 5-aminolevulinate synthase, EC 2.3.1.37
   Glycine + proton + Succinyl-CoA → 5-Amino-4-oxopentanoate + Carbon dioxide + Coenzyme A  (cytosol)
   Genes: IE9_RS27985 or WP_000286715.1

8. glycine-cleavage complex, EC 1.4.4.2
   Glycine + proton + Lipoylprotein → S-Aminomethyldihydrolipoylprotein + Carbon dioxide  (cytosol)
   Genes: IE9_RS19800 or IE9_RS19805

9. glycine cleavage complex, EC 2.1.2.10
   S-Aminomethyldihydrolipoylprotein + 5,6,7,8-Tetrahydrofolate → Dihydrolipolprotein + 5,10-Methylenetetrahydrofolate + Ammonium  (cytosol)
   Genes: (IE9_RS19810 and IE9_RS23640) or (IE9_RS00810 or WP_000088589.1)

10. glycine-cleavage complex, EC 1.8.1.4
   Dihydrolipolprotein + Nicotinamide adenine dinucleotide → proton + Lipoylprotein + Nicotinamide adenine dinucleotide - reduced  (cytosol)
   Genes: (IE9_RS23640 and unknown gene) or (IE9_RS19805 and IE9_RS19800 and IE9_RS23640)

11. glycine C-acetyltransferase irreversible
   Acetyl-CoA + Glycine → L-2-amino-3-oxobutanoic acid + Coenzyme A  (cytosol)
   Genes: 1053186.3.415_4.peg

12. glycerate dehydrogenase, EC 1.1.1.29
   proton + 3-hydroxypyruvate + Nicotinamide adenine dinucleotide - reduced ⇌ D-glycerate + Nicotinamide adenine dinucleotide  (cytosol)
   Genes: (IE9_RS23180 or IE9_RS06300) or (IE9_RS06300 or IE9_RS23180) or (IE9_RS23180 or IE9_RS06300)

13. Glycerate dehydrogenase (NADP), EC 1.1.1.79, 1.1.1.81
   proton + 3-hydroxypyruvate + Nicotinamide adenine dinucleotide phosphate - reduced ⇌ D-glycerate + Nicotinamide adenine dinucleotide phosphate  (cytosol)
   Genes: (IE9_RS23180 or IE9_RS06300) or (IE9_RS06300 or IE9_RS23180)

14. homoserine dehydrogenase (NADH), EC 1.1.1.3
   L-homoserine + Nicotinamide adenine dinucleotide ⇌ L-Aspartate 4-semialdehyde + proton + Nicotinamide adenine dinucleotide - reduced  (cytosol)
   Genes: 1053186.3.1668.peg or 1053186.3.2265.peg or 1053186.3.5068.peg

15. homoserine dehydrogenase (NADPH), EC 1.1.1.3
   L-homoserine + Nicotinamide adenine dinucleotide phosphate ⇌ L-Aspartate 4-semialdehyde + proton + Nicotinamide adenine dinucleotide phosphate - reduced  (cytosol)
   Genes: 1053186.3.1668.peg or 1053186.3.2265.peg or 1053186.3.5068.peg

16. homoserine kinase, EC 2.7.1.39
   ATP + L-homoserine → ADP + proton + O-phosphonato-L-homoserine(2-)  (cytosol)
   Genes: 1053186.3.1670_6.peg

17. Threonine Synthase, EC 4.2.3.1
   Water + O-phosphonato-L-homoserine(2-) → hydrogenphosphate + L-threonine  (cytosol)
   Genes: 1053186.3.1669.peg

18. L-threonine dehydrogenase, EC 1.1.1.103
   Nicotinamide adenine dinucleotide + L-threonine → L-2-amino-3-oxobutanoic acid + proton + Nicotinamide adenine dinucleotide - reduced  (cytosol)
   Genes: 1053186.3.416.peg

19. L-Threonine Deaminase, EC 4.3.1.19
   L-threonine → 2-Oxobutanoate + Ammonium  (cytosol)
   Genes: 1053186.3.1565_3.peg or 1053186.3.2100_2.peg or 1053186.3.5700_2.peg

20. 3-Phospho-D-glycerateNAD+ 2-oxidoreductase, EC 1.1.1.95
   3-Phospho-D-glycerate + Nicotinamide adenine dinucleotide ⇌ 3-phosphonatooxypyruvate(3-) + proton + Nicotinamide adenine dinucleotide - reduced  (cytosol)
   Genes: 1053186.3.2954.peg

21. Phosphoserine Transaminase, EC 2.6.1.52
   3-phosphonatooxypyruvate(3-) + L-glutamate → 2-Oxoglutarate + O-Phospho-L-serine  (cytosol)
   Genes: 1053186.3.2955_2.peg

22. sarcosine oxidase, EC 1.5.3.1
   Water + O2 + Sarcosine → formaldehyde + Glycine + Hydrogen peroxide  (cytosol)
   Genes: IE9_RS13030 and unknown gene

23. d_Serine deaminase, EC 4.3.1.18
   D-serine → Ammonium + Pyruvate  (cytosol)
   Genes: (IE9_RS11035 or IE9_RS07865) or WP_000658531.1

Subsystem: Glycine, serine, alanine, and threonine metabolism